L-glutamine biosynthesis III in Nostoc punctiforme
Subsystem of Nostoc-punctiforme (paromita98/RECONSTRUCTION-OF-GENOME-SCALE-METABOLIC-MODEL), a genome-scale metabolic model of Nostoc punctiforme. It holds 20 reactions and 5 genes.

reaction | equation | compartment | EC | gene rule | PMID
ATP:pyruvate,phosphate phosphotransferase | Phosphate + Pyruvate + ATP → PPi + 2 H+ + AMP + Phosphoenolpyruvate | cytosol | 2.7.9.1 | - | -
phosphate:oxaloacetate carboxy-lyase (adding phosphate;phosphoenolpyruvate-forming) | H2O + CO2 + Phosphoenolpyruvate → Phosphate + H+ + Oxaloacetate | cytosol | 4.1.1.31 | NC_010628_1_6741841_6744951 | -
acetyl-CoA:oxaloacetate C-acetyltransferase (thioester-hydrolysing) | H2O + Acetyl-CoA + Oxaloacetate → H+ + CoA + Citrate | cytosol | 2.3.3.3, 2.3.3.16, 2.3.3.1, 4.1.3.7 | NC_010628_1_6942510_6941401 | -
citrate hydroxymutase | Citrate ⇌ Isocitrate | cytosol | 4.2.1.3, 4.2.1.4 | NC_010628_1_2352457_2355111 | -
Isocitrate:NADP+ oxidoreductase (decarboxylating) | NADP + Isocitrate → CO2 + 2-Oxoglutarate + NADPH | cytosol | 1.1.1.42 | NC_010628_1_6765260_6763857 | -
L-Glutamate:ferredoxin oxidoreductase (transaminating) | 2 H+ + 2-Oxoglutarate + L-Glutamine + 2 Reducedferredoxin → 2 L-Glutamate + 2 Oxidizedferredoxin | cytosol | 1.4.7.1 | NC_010628_1_4894020_4889416 | -
Isocitrate:NAD+ oxidoreductase (decarboxylating) | NAD + Isocitrate → CO2 + NADH + 2-Oxoglutarate | cytosol | 1.1.1.286, 1.1.1.41 | - | -
Isocitrate:NADP+ oxidoreductase (decarboxylating) | NADP + Isocitrate ⇌ H+ + NADPH + Oxalosuccinate | cytosol | 1.1.1.42 | NC_010628_1_6765260_6763857 | -
oxalosuccinate carboxy-lyase (2-oxoglutarate-forming) | H+ + Oxalosuccinate → CO2 + 2-Oxoglutarate | cytosol | 1.1.1.42 | NC_010628_1_6765260_6763857 | -
Isocitrate:NADP+ oxidoreductase | NADP + D-threo-Isocitric acid ⇌ H+ + NADPH + Oxalosuccinate | cytosol | 1.1.1.42 | NC_010628_1_6765260_6763857 | -
Isocitrate:NADP+ oxidoreductase | NADP + D-erythro-Isocitric acid ⇌ H+ + NADPH + Oxalosuccinate | cytosol | 1.1.1.42 | NC_010628_1_6765260_6763857 | -
isocitrate hydro-lyase (cis-aconitate-forming) | Isocitrate ⇌ H2O + cis-Aconitate | cytosol | 4.2.1.3, 4.2.1.4 | NC_010628_1_2352457_2355111 | -
citrate hydro-lyase (cis-aconitate-forming) | Citrate ⇌ H2O + cis-Aconitate | cytosol | 4.2.1.3, 4.2.1.4 | NC_010628_1_2352457_2355111 | -
isocitrate hydro-lyase (cis-aconitate-forming) | D-threo-Isocitric acid ⇌ H2O + cis-Aconitate | cytosol | 4.2.1.3, 4.2.1.4 | NC_010628_1_2352457_2355111 | -
isocitrate hydro-lyase (cis-aconitate-forming) | D-erythro-Isocitric acid ⇌ H2O + cis-Aconitate | cytosol | 4.2.1.3, 4.2.1.4 | NC_010628_1_2352457_2355111 | -
citrate hydroxymutase | Citrate ⇌ D-threo-Isocitric acid | cytosol | 4.2.1.3, 4.2.1.4 | NC_010628_1_2352457_2355111 | -
Isocitrate:NADP+ oxidoreductase (decarboxylating) | NADP + D-threo-Isocitric acid → CO2 + 2-Oxoglutarate + NADPH | cytosol | 1.1.1.42 | NC_010628_1_6765260_6763857 | -
isocitrate dehydrogenase (NAD+) | NAD + D-threo-Isocitric acid → CO2 + NADH + 2-Oxoglutarate | cytosol | 1.1.1.286, 1.1.1.41 | - | -
citrate hydroxymutase | Citrate ⇌ D-erythro-Isocitric acid | cytosol | 4.2.1.3, 4.2.1.4 | NC_010628_1_2352457_2355111 | -
Isocitrate:NADP+ oxidoreductase (decarboxylating) | NADP + D-erythro-Isocitric acid → CO2 + 2-Oxoglutarate + NADPH | cytosol | 1.1.1.42 | NC_010628_1_6765260_6763857 | -